Anaplerotic Reactions in an organism or community that the file does not name
Subsystem of G177_carveme (liaochen1988/Deep_learning_metabolomics_Sergei), a genome-scale metabolic model of an organism or community that the file does not name. It holds 3 reactions and 2 genes.
The model file names no subsystems; reactions are grouped by the subsystem or pathway that their identifiers have in BiGG, VMH, KEGG or MetaCyc, so a group may be only a fragment of its pathway.

1. Inorganic diphosphatase, EC 3.6.1.1
   H2O + Diphosphate → H+ + 2 Phosphate  (cytosol)
   Genes: PFFPKHCH_00982

2. Inorganic triphosphatase, EC 3.6.1.25
   H2O + Inorganic triphosphate → H+ + Phosphate + Diphosphate  (cytosol)
   Genes: PFFPKHCH_00982

3. Phosphoenolpyruvate carboxykinase, EC 4.1.1.49
   ATP + Oxaloacetate → ADP + CO2 + Phosphoenolpyruvate  (cytosol)
   Genes: PFFPKHCH_00304

Genes: PFFPKHCH_00982, PFFPKHCH_00304